One subsystem of Automatically generated from KEGG database (eljungqvist/eciGEL), a genome-scale metabolic model of an organism or community that the file does not name: 6 reactions and 1 gene.

1. Estradiol-17beta:NAD+ 17-oxidoreductase, EC 1.1.1.51, 1.1.1.62
   NAD+ + Estradiol-17beta ⇌ NADH + H+ + Estrone  (cytosol)
   Genes: IB49_00335
   Note: Included by getKEGGModelForOrganism (using HMMs)

2. Androst-5-ene-3beta,17beta-diol:NADP+ oxidoreductase, EC 1.1.1.51
   NADPH + H+ + Dehydroepiandrosterone ⇌ NADP+ + Androstenediol  (cytosol)
   Genes: IB49_00335
   Note: Included by getKEGGModelForOrganism (using HMMs)

3. Cortolone:NAD+ oxidoreductase, EC 1.1.1.53
   NADH + H+ + Tetrahydrocortisone ⇌ NAD+ + Cortolone  (cytosol)
   Genes: IB49_00335
   Note: Included by getKEGGModelForOrganism (using HMMs)

4. Cortol:NAD+ oxidoreductase, EC 1.1.1.53
   NADH + H+ + Urocortisol ⇌ NAD+ + Cortol  (cytosol)
   Genes: IB49_00335
   Note: Included by getKEGGModelForOrganism (using HMMs)

5. 3alpha,20alpha,21-Trihydroxy-5beta-pregnane-11-one:NAD+ oxidoreductase, EC 1.1.1.53
   NADH + H+ + 3alpha,21-Dihydroxy-5beta-pregnane-11,20-dione ⇌ NAD+ + 3alpha,20alpha,21-Trihydroxy-5beta-pregnan-11-one  (cytosol)
   Genes: IB49_00335
   Note: Included by getKEGGModelForOrganism (using HMMs)

6. Pregnanediol:NAD+ oxidoreductase, EC 1.1.1.53
   NAD+ + Pregnanediol ⇌ NADH + H+ + Pregnanolone  (cytosol)
   Genes: IB49_00335
   Note: Included by getKEGGModelForOrganism (using HMMs)

Subsystem: Steroid hormone biosynthesis